One subsystem of B_wexlerae (DriesClose/Validation-PaRMMoSaHN), a genome-scale metabolic model of an organism or community that the file does not name: 20 reactions and 1 gene.

1. UDPglucuronate beta-D-glucuronosyltransferase(acceptor-unspecific), EC 2.4.1.17
   UDPglucuronate + Estrone ⇌ UDP + Estrone glucuronide  (cytosol)
   Genes: KMAKEL_19580

2. UDPglucuronate beta-D-glucuronosyltransferase(acceptor-unspecific), EC 2.4.1.17
   2 H+ + 2 UDPglucuronate + Bilirubin → 2 UDP + Bilirubin-bisglucuronoside  (cytosol)
   Genes: KMAKEL_19580

3. UDPglucuronate beta-D-glucuronosyltransferase(acceptor-unspecific), EC 2.4.1.17
   UDPglucuronate + Androsterone ⇌ UDP + Androsterone glucuronide  (cytosol)
   Genes: KMAKEL_19580

4. 17beta-hydroxysteroid UDP-glucuronosyltransferase, EC 2.4.1.17
   Testosterone + UDPglucuronate ⇌ UDP + Testosterone glucuronide  (cytosol)
   Genes: KMAKEL_19580

5. rxn02078, EC 2.4.1.17
   H+ + Tretin M + UDPglucuronate → UDP + Retinoyl glucuronide  (cytosol)
   Genes: KMAKEL_19580

6. UDPglucuronate beta-D-glucuronosyltransferase(acceptor-unspecific), EC 2.4.1.17
   UDPglucuronate + Estradiol ⇌ UDP + Estradiol-17beta 3-glucuronide  (cytosol)
   Genes: KMAKEL_19580

7. UDPglucuronate beta-D-glucuronosyltransferase(acceptor-unspecific), EC 2.4.1.17
   UDPglucuronate + Etiocholan-3alpha-ol-17-one ⇌ UDP + Etiocholan-3alpha-ol-17-one 3-glucuronide  (cytosol)
   Genes: KMAKEL_19580

8. UDPglucuronate beta-D-glucuronosyltransferase(acceptor-unspecific), EC 2.4.1.17
   UDPglucuronate + 2-Methoxyestrone ⇌ UDP + 2-Methoxyestrone 3-glucuronide  (cytosol)
   Genes: KMAKEL_19580

9. UDPglucuronate beta-D-glucuronosyltransferase(acceptor-unspecific), EC 2.4.1.17
   UDPglucuronate + 2-Methoxyestradiol-17beta ⇌ UDP + 2-Methoxy-estradiol-17beta 3-glucuronide  (cytosol)
   Genes: KMAKEL_19580

10. UDPglucuronate beta-D-glucuronosyltransferase(acceptor-unspecific), EC 2.4.1.17
   UDPglucuronate + Estriol ⇌ UDP + 16-Glucuronide-estriol  (cytosol)
   Genes: KMAKEL_19580

11. UDP-glucuronate beta-D-glucuronosyltransferase, EC 2.4.1.17
   UDPglucuronate + Trichloroethanol ⇌ UDP + Urochloralic acid  (cytosol)
   Genes: KMAKEL_19580

12. rxn11787, EC 2.4.1.17
   UDPglucuronate + SN-38 ⇌ UDP + SN-38G  (cytosol)
   Genes: KMAKEL_19580

13. rxn11789, EC 2.4.1.17
   UDPglucuronate + Codeine ⇌ UDP + Codeine-6-glucuronide  (cytosol)
   Genes: KMAKEL_19580

14. rxn11790, EC 2.4.1.17
   UDPglucuronate + Morphine ⇌ UDP + Morphine-3-glucuronide  (cytosol)
   Genes: KMAKEL_19580

15. rxn11791, EC 2.4.1.17
   UDPglucuronate + Morphine ⇌ UDP + Morphine-6-glucuronide  (cytosol)
   Genes: KMAKEL_19580

16. UDPglucuronate beta-D-glucuronosyltransferase (acceptor-unspecific), EC 2.4.1.17
   UDPglucuronate + ROH ⇌ UDP + Glucuronide  (cytosol)
   Genes: KMAKEL_19580

17. UDP-glucuronate glucuronohydrolase, EC 2.4.1.17
   H2O + UDPglucuronate → UDP + Glucuronate  (cytosol)
   Genes: KMAKEL_19580

18. UDP-glucuronate glucuronohydrolase, EC 2.4.1.17
   H2O + UDPglucuronate → UDP + beta-D-Glucuronic acid  (cytosol)
   Genes: KMAKEL_19580

19. R09426, EC 2.4.1.17
   UDPglucuronate + 4-(Methylnitrosamino)-1-(3-pyridyl)-1-butanol ⇌ UDP + 4-(Methylnitrosamino)-1-(3-pyridyl)-1-butanol glucuronide  (cytosol)
   Genes: KMAKEL_19580

20. R09427, EC 2.4.1.17
   H+ + UDPglucuronate + 4-(Methylnitrosamino)-1-(3-pyridyl)-1-butanol ⇌ UDP + NNAL-N-glucuronide  (cytosol)
   Genes: KMAKEL_19580

Subsystem: nicotine degradation V